homolactic fermentation in an organism or community that the file does not name
Subsystem of metabolic-reactions (AgileBioFoundry/synelcyc), a genome-scale metabolic model of an organism or community that the file does not name. It holds 8 reactions.
The model file names no subsystems; reactions are grouped by the subsystem or pathway that their identifiers have in BiGG, VMH, KEGG or MetaCyc, so a group may be only a fragment of its pathway.

- 2-phospho-D-glycerate <-> 3-phospho-D-glycerate in the CCO-CYTOSOL. 2-Phospho-D-glycerate 2,3-phosphomutase (EC 5.4.2.11), no gene assigned.
- 3-phospho-D-glycerate + ATP <-> 1,3-bisphospho-D-glycerate + ADP in the CCO-CYTOSOL. ATP:3-phospho-D-glycerate 1-phosphotransferase (EC 2.7.2.3), no gene assigned. Rhea 14804; KEGG R01512.
- D-glyceraldehyde 3-phosphate + phosphate + NAD+ <-> H+ + 1,3-bisphospho-D-glycerate + NADH in the CCO-CYTOSOL. D-Glyceraldehyde-3-phosphate:NAD+ oxidoreductase(phosphorylating) (EC 1.2.1.12), no gene assigned. Rhea 10303; KEGG R01061.
- D-glucopyranose + ATP -> D-glucopyranose 6-phosphate + ADP + H+ in the CCO-CYTOSOL. ATP:D-glucose 6-phosphotransferase (EC 2.7.1.1, 2.7.1.2), no gene assigned. Rhea 17825; KEGG R01786, R00299.
- D-glucopyranose 6-phosphate <-> beta-D-fructofuranose 6-phosphate in the CCO-CYTOSOL. beta-D-Glucose 6-phosphate ketol-isomerase (EC 5.3.1.9), no gene assigned. Rhea 11819; KEGG R00771.
- H+ + phosphoenolpyruvate + ADP -> ATP + pyruvate in the CCO-CYTOSOL. ATP:pyruvate O2-phosphotransferase (EC 2.7.1.40), no gene assigned. Rhea 18157; KEGG R00200.
- fructose 1,6-bisphosphate <-> glycerone phosphate + D-glyceraldehyde 3-phosphate in the CCO-CYTOSOL. 1,6-Diphosphofructose aldolase (EC 4.1.2.13), no gene assigned. Rhea 14732; KEGG R01068.
- D-glyceraldehyde 3-phosphate <-> glycerone phosphate in the CCO-CYTOSOL. D-Glyceraldehyde-3-phosphate ketol-isomerase (EC 5.3.1.1), no gene assigned. Rhea 18588; KEGG R01015.